# Biosynthesis of cofactors - Hydrogenophaga sp. BPS33 (part 2 of 2)
KEGG pathway hyn01240
Organism: Hydrogenophaga sp. BPS33 (Prokaryotes > Bacteria > Betaproteobacteria > Hydrogenophaga)
Projected from a reference pathway through KEGG orthologs, so not all of it need apply to this organism.

Pimeloyl-ACP biosynthesis, BioC-BioH pathway, malonyl-ACP => pimeloyl-ACP (module M00572, partly present)
4) 3-Hydroxyglutaryl-[acp] methyl ester => Enoylglutaryl-[acp] methyl ester. 3-Hydroxyglutaryl-[acp] methyl ester <=> Enoylglutaryl-[acp] methyl ester + H2O (R10117, EC 4.2.1.59). Catalysed by 3-hydroxyacyl-[acyl-carrier-protein] dehydratase: fabZ (F9K07_13160).
5) Enoylglutaryl-[acp] methyl ester => Glutaryl-[acp] methyl ester. Enoylglutaryl-[acp] methyl ester + NADPH + H+ <=> Glutaryl-[acp] methyl ester + NADP+ (R10118, EC 1.3.1.10). Catalysed by enoyl-[acyl-carrier protein] reductase I: fabI (F9K07_15470).
6) Glutaryl-[acp] methyl ester => 3-Ketopimeloyl-[acp] methyl ester. Glutaryl-[acp] methyl ester + Malonyl-[acyl-carrier protein] <=> 3-Ketopimeloyl-[acp] methyl ester + CO2 + Acyl-carrier protein (R10119, EC 2.3.1.179, 2.3.1.41). Catalysed by 3-oxoacyl-[acyl-carrier-protein] synthase I: F9K07_27695; 3-oxoacyl-[acyl-carrier-protein] synthase II: fabF, F9K07_27645.
7) 3-Ketopimeloyl-[acp] methyl ester => 3-Hydroxypimeloyl-[acp] methyl ester. 3-Ketopimeloyl-[acp] methyl ester + NADPH + H+ <=> 3-Hydroxypimeloyl-[acp] methyl ester + NADP+ (R10120, EC 1.1.1.100). Catalysed by 3-oxoacyl-[acyl-carrier protein] reductase: F9K07_00300, fabG, F9K07_05025, F9K07_05915, F9K07_06020, F9K07_06025, F9K07_06735, F9K07_07095, F9K07_07140, F9K07_07755, F9K07_07805, F9K07_08795, F9K07_11705, F9K07_22600, F9K07_22845, F9K07_24690.
8) 3-Hydroxypimeloyl-[acp] methyl ester => Enoylpimeloyl-[acp] methyl ester. 3-Hydroxypimeloyl-[acp] methyl ester <=> Enoylpimeloyl-[acp] methyl ester + H2O (R10121, EC 4.2.1.59). Catalysed by 3-hydroxyacyl-[acyl-carrier-protein] dehydratase: fabZ.
9) Enoylpimeloyl-[acp] methyl ester => Pimeloyl-[acyl-carrier protein] methyl ester. Enoylpimeloyl-[acp] methyl ester + NADPH + H+ <=> Pimeloyl-[acyl-carrier protein] methyl ester + NADP+ (R10122, EC 1.3.1.10). Catalysed by enoyl-[acyl-carrier protein] reductase I: fabI.
10) Pimeloyl-[acyl-carrier protein] methyl ester => Pimeloyl-[acyl-carrier protein]. Reaction R09725. No gene is listed for this step.

NAD biosynthesis, tryptophan => quinolinate => NAD (module M00912, partly present)
1) L-Tryptophan => L-Formylkynurenine. L-Tryptophan + Oxygen <=> L-Formylkynurenine (R00678, EC 1.13.11.11). Catalysed by tryptophan 2,3-dioxygenase: kynA (F9K07_10075).
2) L-Formylkynurenine => L-Kynurenine. L-Formylkynurenine + H2O <=> Formate + L-Kynurenine (R01959, EC 3.5.1.9). Catalysed by arylformamidase: kynB (F9K07_10085).
3) L-Kynurenine => 3-Hydroxy-L-kynurenine. Reaction R01960. No gene is listed for this step.
4) 3-Hydroxy-L-kynurenine => 3-Hydroxyanthranilate. 3-Hydroxy-L-kynurenine + H2O <=> 3-Hydroxyanthranilate + L-Alanine (R02668, EC 3.7.1.3). Catalysed by kynureninase: kynU (F9K07_10080).
5) 3-Hydroxyanthranilate => 2-Amino-3-carboxymuconate semialdehyde. 3-Hydroxyanthranilate + Oxygen <=> 2-Amino-3-carboxymuconate semialdehyde (R02665, EC 1.13.11.6). Catalysed by 3-hydroxyanthranilate 3,4-dioxygenase: F9K07_22030.
6) 2-Amino-3-carboxymuconate semialdehyde => Quinolinate. Quinolinate + H2O <=> 2-Amino-3-carboxymuconate semialdehyde (R04293). Non-enzymatic.
7) Quinolinate => Nicotinate D-ribonucleotide. Reaction R03348 (nadC), as in step 3 of module M00115.
8) Nicotinate D-ribonucleotide => Deamino-NAD+. Reaction R03005 (nadD), as in step 4 of module M00115.
9) Deamino-NAD+ => NAD+. Reaction R00189 (nadE), as in step 5 of module M00115. Alternatively: Reaction R00257 (F9K07_16215), as in step 5 of module M00115.

De novo pyrimidine biosynthesis, glutamine (+ PRPP) => UMP (module M00051, partly present)
1) L-Glutamine => Carbamoyl phosphate. 2 ATP + L-Glutamine + HCO3- + H2O <=> 2 ADP + Orthophosphate + L-Glutamate + Carbamoyl phosphate (R00575, EC 6.3.5.5). Catalysed by carbamoyl-phosphate synthase large subunit: F9K07_02150, carB (F9K07_13190); carbamoyl-phosphate synthase small subunit: carA (F9K07_13185).
2) Carbamoyl phosphate => N-Carbamoyl-L-aspartate. Carbamoyl phosphate + L-Aspartate <=> Orthophosphate + N-Carbamoyl-L-aspartate (R01397, EC 2.1.3.2). Catalysed by aspartate carbamoyltransferase catalytic subunit: F9K07_23895.
3) N-Carbamoyl-L-aspartate => (S)-Dihydroorotate. (S)-Dihydroorotate + H2O <=> N-Carbamoyl-L-aspartate (R01993, EC 3.5.2.3). Catalysed by dihydroorotase: F9K07_23885, pyrC (F9K07_24760).
4) (S)-Dihydroorotate => Orotate. (S)-Dihydroorotate + Quinone <=> Orotate + Hydroquinone (R01868, EC 1.3.5.2). Catalysed by dihydroorotate dehydrogenase: F9K07_16485.
5) Orotate + 5-Phospho-alpha-D-ribose 1-diphosphate => Orotidine 5'-phosphate. Orotidine 5'-phosphate + Diphosphate <=> Orotate + 5-Phospho-alpha-D-ribose 1-diphosphate (R01870, EC 2.4.2.10). Catalysed by orotate phosphoribosyltransferase: pyrE (F9K07_01950).
6) Orotidine 5'-phosphate => UMP. Orotidine 5'-phosphate <=> UMP + CO2 (R00965, EC 4.1.1.23). Catalysed by orotidine-5'-phosphate decarboxylase: pyrF (F9K07_27220).

Ubiquinone biosynthesis, prokaryotes, chorismate (+ polyprenyl-PP) => ubiquinol (module M00117, partly present)
1) Chorismate <=> 4-Hydroxybenzoate. Reaction R01302. No gene is listed for this step.
2) 4-Hydroxybenzoate + all-trans-Polyprenyl diphosphate => 4-Hydroxy-3-polyprenylbenzoate. all-trans-Polyprenyl diphosphate + 4-Hydroxybenzoate <=> 4-Hydroxy-3-polyprenylbenzoate + Diphosphate (R05000, EC 2.5.1.39). Catalysed by 4-hydroxybenzoate polyprenyltransferase: F9K07_03445.
3) 4-Hydroxy-3-polyprenylbenzoate => 2-Polyprenylphenol. 2-Polyprenylphenol + CO2 <=> 4-Hydroxy-3-polyprenylbenzoate (R04985, EC 4.1.1.98). Catalysed by flavin prenyltransferase: F9K07_13000, F9K07_20430.
4) 2-Polyprenylphenol => 2-Polyprenyl-6-hydroxyphenol. Reaction R08768. No gene is listed for this step.
5) 2-Polyprenyl-6-hydroxyphenol => 2-Polyprenyl-6-methoxyphenol. 2-Polyprenyl-6-hydroxyphenol + S-Adenosyl-L-methionine <=> 2-Polyprenyl-6-methoxyphenol + S-Adenosyl-L-homocysteine (R08769, EC 2.1.1.222). Catalysed by 2-polyprenyl-6-hydroxyphenyl methylase / 3-demethylubiquinone-9 3-methyltransferase: ubiG (F9K07_19800).
6) 2-Polyprenyl-6-methoxyphenol => 2-Methoxy-6-all-trans-polyprenyl-1,4-benzoquinol. Reaction R12658. No gene is listed for this step.
7) 2-Methoxy-6-all-trans-polyprenyl-1,4-benzoquinol => 5-Methoxy-2-methyl-3-(all-trans-polyprenyl)benzene-1,4-diol. S-Adenosyl-L-methionine + 2-Methoxy-6-all-trans-polyprenyl-1,4-benzoquinol <=> S-Adenosyl-L-homocysteine + 5-Methoxy-2-methyl-3-(all-trans-polyprenyl)benzene-1,4-diol (R09737, EC 2.1.1.201). Catalysed by demethylmenaquinone methyltransferase / 2-methoxy-6-polyprenyl-1,4-benzoquinol methylase: ubiE (F9K07_25040), F9K07_26380.
8) 5-Methoxy-2-methyl-3-(all-trans-polyprenyl)benzene-1,4-diol => 3-Demethylubiquinol. 5-Methoxy-2-methyl-3-(all-trans-polyprenyl)benzene-1,4-diol + Reduced acceptor + Oxygen <=> 3-Demethylubiquinol + Acceptor + H2O (R12067, EC 1.14.99.60). Catalysed by 3-demethoxyubiquinol 3-hydroxylase: coq7 (F9K07_25625).
9) 3-Demethylubiquinol => Ubiquinol. S-Adenosyl-L-methionine + 3-Demethylubiquinol <=> S-Adenosyl-L-homocysteine + Ubiquinol (R12657, EC 2.1.1.64). Catalysed by 2-polyprenyl-6-hydroxyphenyl methylase / 3-demethylubiquinone-9 3-methyltransferase: ubiG.

Thiamine biosynthesis, prokaryotes, AIR (+ DXP/glycine) => TMP/TPP (module M00895, partly present)
1) Sulfur-carrier protein => Adenylyl-[sulfur-carrier protein]. Reaction R07459. No gene is listed for this step.
2) Adenylyl-[sulfur-carrier protein] => Thiocarboxy-[sulfur-carrier protein]. Reaction R07461. No gene is listed for this step.
3) New starting compound: Glycine => Iminoglycine. Glycine + Oxygen <=> Iminoglycine + Hydrogen peroxide (R07463, EC 1.4.3.19). Catalysed by glycine oxidase: F9K07_22900.
4) 1-Deoxy-D-xylulose 5-phosphate + Iminoglycine + Thiocarboxy-[sulfur-carrier protein] => 2-[(2R,5Z)-2-Carboxy-4-methylthiazol-5(2H)-ylidene]ethyl phosphate. 1-Deoxy-D-xylulose 5-phosphate + Iminoglycine + Thiocarboxy-[sulfur-carrier protein] <=> 2-[(2R,5Z)-2-Carboxy-4-methylthiazol-5(2H)-ylidene]ethyl phosphate + Sulfur-carrier protein + 2 H2O (R10247, EC 2.8.1.10). Catalysed by thiazole synthase: F9K07_22910.
5) 2-[(2R,5Z)-2-Carboxy-4-methylthiazol-5(2H)-ylidene]ethyl phosphate => 2-(2-Carboxy-4-methylthiazol-5-yl)ethyl phosphate. Reaction R09977. No gene is listed for this step.
6) New starting compound: Aminoimidazole ribotide => 4-Amino-2-methyl-5-(phosphooxymethyl)pyrimidine. Aminoimidazole ribotide + S-Adenosyl-L-methionine <=> 4-Amino-2-methyl-5-(phosphooxymethyl)pyrimidine + 5'-Deoxyadenosine + L-Methionine + Formate + CO (R03472, EC 4.1.99.17). Catalysed by phosphomethylpyrimidine synthase: thiC (F9K07_08675).
7) 4-Amino-2-methyl-5-(phosphooxymethyl)pyrimidine => 4-Amino-5-hydroxymethyl-2-methylpyrimidine diphosphate. ATP + 4-Amino-2-methyl-5-(phosphooxymethyl)pyrimidine <=> ADP + 4-Amino-5-hydroxymethyl-2-methylpyrimidine diphosphate (R04509, EC 2.7.4.7). Catalysed by hydroxymethylpyrimidine/phosphomethylpyrimidine kinase: thiD (F9K07_22895), F9K07_23950.
8) 4-Amino-5-hydroxymethyl-2-methylpyrimidine diphosphate + 2-(2-Carboxy-4-methylthiazol-5-yl)ethyl phosphate => Thiamin monophosphate. 4-Amino-5-hydroxymethyl-2-methylpyrimidine diphosphate + 2-(2-Carboxy-4-methylthiazol-5-yl)ethyl phosphate <=> Thiamin monophosphate + Diphosphate + CO2 (R10712, EC 2.5.1.3). Catalysed by thiamine-phosphate pyrophosphorylase: F9K07_22915.
9) Thiamin monophosphate => Thiamin diphosphate. ATP + Thiamin monophosphate <=> ADP + Thiamin diphosphate (R00617, EC 2.7.4.16). Catalysed by thiamine-monophosphate kinase: thiL (F9K07_27010).

Pyridoxal phosphate biosynthesis, erythrose-4P => pyridoxal-P (module M00124, partly present)
1) D-Erythrose 4-phosphate <=> 4-Phospho-D-erythronate. Reaction R01825. No gene is listed for this step.
2) 4-Phospho-D-erythronate <=> 2-Oxo-3-hydroxy-4-phosphobutanoate. Reaction R04210. No gene is listed for this step.
3) 2-Oxo-3-hydroxy-4-phosphobutanoate <=> O-Phospho-4-hydroxy-L-threonine. O-Phospho-4-hydroxy-L-threonine + 2-Oxoglutarate <=> 2-Oxo-3-hydroxy-4-phosphobutanoate + L-Glutamate (R05085, EC 2.6.1.52). Catalysed by phosphoserine aminotransferase: serC (F9K07_19815).
4) O-Phospho-4-hydroxy-L-threonine => 2-Amino-3-oxo-4-phosphonooxybutyrate. O-Phospho-4-hydroxy-L-threonine + NAD+ <=> 2-Amino-3-oxo-4-phosphonooxybutyrate + NADH + H+ (R05681, EC 1.1.1.262). Catalysed by 4-hydroxythreonine-4-phosphate dehydrogenase: pdxA (F9K07_25255).
5) 2-Amino-3-oxo-4-phosphonooxybutyrate => 3-Amino-2-oxopropyl phosphate. 2-Amino-3-oxo-4-phosphonooxybutyrate <=> 3-Amino-2-oxopropyl phosphate + CO2 (R07406, EC 1.1.1.262). Catalysed by 4-hydroxythreonine-4-phosphate dehydrogenase: pdxA.
6) 3-Amino-2-oxopropyl phosphate => Pyridoxine phosphate. 3-Amino-2-oxopropyl phosphate + 1-Deoxy-D-xylulose 5-phosphate <=> Pyridoxine phosphate + Orthophosphate + 2 H2O (R05838, EC 2.6.99.2). Catalysed by pyridoxine 5-phosphate synthase: F9K07_09580.
7) Pyridoxine phosphate => Pyridoxal phosphate. Pyridoxine phosphate + Oxygen <=> Hydrogen peroxide + Pyridoxal phosphate (R00278, EC 1.4.3.5). Catalysed by pyridoxamine 5'-phosphate oxidase: pdxH (F9K07_10180).

C1-unit interconversion, prokaryotes (module M00140, partly present)
1) Tetrahydrofolate => 5,10-Methylenetetrahydrofolate. 5,10-Methylenetetrahydrofolate + Glycine + H2O <=> Tetrahydrofolate + L-Serine (R00945, EC 2.1.2.1). Catalysed by glycine hydroxymethyltransferase: F9K07_18920.
2) 5,10-Methylenetetrahydrofolate <=> 5,10-Methenyltetrahydrofolate. 5,10-Methylenetetrahydrofolate + NADP+ <=> 5,10-Methenyltetrahydrofolate + NADPH (R01220, EC 1.5.1.5). Catalysed by methylenetetrahydrofolate dehydrogenase (NADP+) / methenyltetrahydrofolate cyclohydrolase: folD (F9K07_13210).
3) 5,10-Methenyltetrahydrofolate <=> 10-Formyltetrahydrofolate. 5,10-Methenyltetrahydrofolate + H2O <=> 10-Formyltetrahydrofolate + H+ (R01655, EC 3.5.4.9). Catalysed by methylenetetrahydrofolate dehydrogenase (NADP+) / methenyltetrahydrofolate cyclohydrolase: folD.
4) 10-Formyltetrahydrofolate => Tetrahydrofolate. Reaction R00943. No gene is listed for this step.

Further reactions
  Uroporphyrinogen III => Precorrin 2. 2 S-Adenosyl-L-methionine + Uroporphyrinogen III <=> 2 S-Adenosyl-L-homocysteine + Precorrin 2 (R03194, EC 2.1.1.107). Catalysed by uroporphyrin-III C-methyltransferase: cobA (F9K07_11180); uroporphyrin-III C-methyltransferase: F9K07_08445.
  Sirohydrochlorin => Cobalt-sirohydrochlorin. Sirohydrochlorin + Cobalt ion <=> Cobalt-sirohydrochlorin + 2 H+ (R05807, EC 4.99.1.3). Catalysed by sirohydrochlorin cobaltochelatase: F9K07_15960.
  Cobyrinate => Cob(II)yrinate a,c diamide. Cobyrinate + 2 L-Glutamine + 2 ATP + 2 H2O <=> Cob(II)yrinate a,c diamide + 2 L-Glutamate + 2 ADP + 2 Orthophosphate (R05815, EC 6.3.5.11). Catalysed by cobyrinic acid a,c-diamide synthase: F9K07_17700.
  2-Succinylbenzoyl-CoA => 1,4-Dihydroxy-2-naphthoyl-CoA. 2-Succinylbenzoyl-CoA <=> 1,4-Dihydroxy-2-naphthoyl-CoA + H2O (R07263, EC 4.1.3.36). Catalysed by naphthoate synthase: F9K07_05145.
  1,4-Dihydroxy-2-naphthoyl-CoA => 1,4-Dihydroxy-2-naphthoate. 1,4-Dihydroxy-2-naphthoyl-CoA + H2O <=> 1,4-Dihydroxy-2-naphthoate + CoA (R07262, EC 3.1.2.28). Catalysed by 1,4-dihydroxy-2-naphthoyl-CoA hydrolase: F9K07_01215.
  Hydrogenobyrinate => Hydrogenobyrinate a,c diamide. Hydrogenobyrinate + 2 L-Glutamine + 2 ATP + 2 H2O <=> Hydrogenobyrinate a,c diamide + 2 Orthophosphate + 2 L-Glutamate + 2 ADP (R05224, EC 6.3.5.9). Catalysed by cobyrinic acid a,c-diamide synthase: F9K07_17700.
  Hydrogenobyrinate a,c diamide => Cob(II)yrinate a,c diamide. Hydrogenobyrinate a,c diamide + Cobalt ion + ATP + H2O <=> Cob(II)yrinate a,c diamide + Orthophosphate + ADP + H+ (R05227, EC 6.6.1.2). Catalysed by cobaltochelatase CobN: cobN (F9K07_17655); cobaltochelatase CobS: F9K07_30815.
  Demethylmenaquinol => Menaquinol. Demethylmenaquinol + S-Adenosyl-L-methionine <=> Menaquinol + S-Adenosyl-L-homocysteine (R09736, EC 2.1.1.163). Catalysed by demethylmenaquinone methyltransferase / 2-methoxy-6-polyprenyl-1,4-benzoquinol methylase: ubiE, F9K07_26380.
  Coproporphyrin III => Fe-coproporphyrin III. Fe-coproporphyrin III + 2 H+ <=> Coproporphyrin III + Fe2+ (R11329, EC 4.99.1.9). Catalysed by protoporphyrin/coproporphyrin ferrochelatase: F9K07_18650.
  D-Glucose 1-phosphate => UDP-glucose. UTP + D-Glucose 1-phosphate <=> Diphosphate + UDP-glucose (R00289, EC 2.7.7.9). Catalysed by UTP--glucose-1-phosphate uridylyltransferase: galU (F9K07_09470).
  UDP-glucose => UDP-glucuronate. UDP-glucose + H2O + 2 NAD+ <=> UDP-glucuronate + 2 NADH + 2 H+ (R00286, EC 1.1.1.22). Catalysed by UDPglucose 6-dehydrogenase: F9K07_14010, F9K07_20885.
  L-Gulonate => L-Gulono-1,4-lactone. L-Gulono-1,4-lactone + H2O <=> L-Gulonate (R02933, EC 3.1.1.17). Catalysed by gluconolactonase: F9K07_00590, F9K07_01875, F9K07_07490, F9K07_07495, F9K07_09250, F9K07_22935.
  (2R)-3-Sulfolactate => 3-Sulfopyruvate. (2R)-3-Sulfolactate + NAD+ <=> 3-Sulfopyruvate + NADH + H+ (R07136, EC 1.1.1.337). Catalysed by L-2-hydroxycarboxylate dehydrogenase (NAD+): F9K07_00765.
  3-Aminopropanal => beta-Alanine. 3-Aminopropanal + NAD+ + H2O <=> beta-Alanine + NADH + H+ (R00904, EC 1.2.1.3). Catalysed by aldehyde dehydrogenase (NAD+): F9K07_06860, F9K07_21395.
  8-Amino-7-(carboxyamino)nonanoate => Dethiobiotin. 8-Amino-7-(carboxyamino)nonanoate + ATP <=> Dethiobiotin + ADP + Orthophosphate (R12934, EC 6.3.3.3). Catalysed by dethiobiotin synthetase: bioD.
  Chorismate => 4-Amino-4-deoxychorismate. Chorismate + L-Glutamine <=> 4-Amino-4-deoxychorismate + L-Glutamate (R01716, EC 2.6.1.85). Catalysed by para-aminobenzoate synthetase / 4-amino-4-deoxychorismate lyase: F9K07_24850.
  4-Amino-4-deoxychorismate => 4-Aminobenzoate. 4-Amino-4-deoxychorismate <=> 4-Aminobenzoate + Pyruvate (R05553, EC 4.1.3.38). Catalysed by para-aminobenzoate synthetase / 4-amino-4-deoxychorismate lyase: F9K07_24850.
  Phylloquinone => Phylloquinol. Phylloquinone + NADH + H+ <=> Phylloquinol + NAD+ (R03816, EC 1.6.5.2). Catalysed by NAD(P)H dehydrogenase (quinone): F9K07_12060.
  Heme => Heme O. Heme + H2O + trans,trans-Farnesyl diphosphate <=> Heme O + Diphosphate (R07411, EC 2.5.1.141). Catalysed by heme o synthase: F9K07_23595.
  Heme O => Heme A. Heme O + H2O + 2 Acceptor <=> Heme A + 2 Reduced acceptor (R07412, EC 1.17.99.9). Catalysed by heme a synthase: F9K07_23600.
  GTP => 7,8-Dihydroneopterin 3'-triphosphate. GTP + H2O <=> 7,8-Dihydroneopterin 3'-triphosphate + Formate (R00424, EC 3.5.4.16). Catalysed by GTP cyclohydrolase IA: F9K07_24965.
  7,8-Dihydroneopterin 3'-triphosphate => 6-Pyruvoyltetrahydropterin. 7,8-Dihydroneopterin 3'-triphosphate <=> 6-Pyruvoyltetrahydropterin + Triphosphate (R04286, EC 4.2.3.12). Catalysed by 6-pyruvoyltetrahydropterin/6-carboxytetrahydropterin synthase: F9K07_19735.
  4-Methyl-5-(2-phosphooxyethyl)thiazole + 4-Amino-5-hydroxymethyl-2-methylpyrimidine diphosphate => Thiamin monophosphate. 4-Amino-5-hydroxymethyl-2-methylpyrimidine diphosphate + 4-Methyl-5-(2-phosphooxyethyl)thiazole <=> Diphosphate + Thiamin monophosphate (R03223, EC 2.5.1.3). Catalysed by thiamine-phosphate pyrophosphorylase: F9K07_22915.
  Menaquinone => Menaquinol. Menaquinone + H+ + NADH <=> Menaquinol + NAD+ (R02964, EC 1.6.5.2). Catalysed by NAD(P)H dehydrogenase (quinone): F9K07_12060.
  NAD+ => NADP+. ATP + NAD+ <=> ADP + NADP+ (R00104, EC 2.7.1.23). Catalysed by NAD+ kinase: F9K07_20265.
  Dihydrofolate <=> Folate. Dihydrofolate + NAD+ <=> Folate + NADH + H+ (R02235, EC 1.5.1.3). Catalysed by dihydrofolate reductase: F9K07_19725.
  Folate => Tetrahydrofolate. Tetrahydrofolate + 2 NAD+ <=> Folate + 2 NADH + 2 H+ (R00937, EC 1.5.1.3). Catalysed by dihydrofolate reductase: F9K07_19725.
  Tetrahydrofolate <=> THF-L-glutamate. ATP + Tetrahydrofolate + L-Glutamate <=> ADP + Orthophosphate + THF-L-glutamate (R00942, EC 6.3.2.17). Catalysed by dihydrofolate synthase / folylpolyglutamate synthase: folC.
  Folate => Tetrahydrofolate. Tetrahydrofolate + 2 NADP+ <=> Folate + 2 NADPH + 2 H+ (R00940, EC 1.5.1.3). Catalysed by dihydrofolate reductase: F9K07_19725.
  Dihydrofolate <=> Folate. Dihydrofolate + NADP+ <=> Folate + NADPH + H+ (R02236, EC 1.5.1.3). Catalysed by dihydrofolate reductase: F9K07_19725.
  UDP-glucuronate <=> UDP-D-galacturonate (R01385, EC 5.1.3.6). Catalysed by UDP-glucuronate 4-epimerase: F9K07_08475.
  4-Amino-5-hydroxymethyl-2-methylpyrimidine => 4-Amino-2-methyl-5-(phosphooxymethyl)pyrimidine. ATP + 4-Amino-5-hydroxymethyl-2-methylpyrimidine <=> ADP + 4-Amino-2-methyl-5-(phosphooxymethyl)pyrimidine (R03471, EC 2.7.1.49). Catalysed by hydroxymethylpyrimidine/phosphomethylpyrimidine kinase: thiD, F9K07_23950.
  Enzyme N6-(dihydrolipoyl)lysine <=> Enzyme N6-(lipoyl)lysine. Enzyme N6-(dihydrolipoyl)lysine + NAD+ <=> Enzyme N6-(lipoyl)lysine + NADH + H+ (R07618, EC 1.8.1.4). Catalysed by dihydrolipoyl dehydrogenase: lpdA (F9K07_02830), lpdA (F9K07_13235), lpdA (F9K07_13290).
  L-Methionine => S-Adenosyl-L-methionine. Orthophosphate + Diphosphate + S-Adenosyl-L-methionine <=> ATP + L-Methionine + H2O (R00177, EC 2.5.1.6). Catalysed by S-adenosylmethionine synthetase: F9K07_25515.
  Nicotinamide => Nicotinate. Nicotinamide + H2O <=> Nicotinate + Ammonia (R01268, EC 3.5.1.19). Catalysed by nicotinamidase/pyrazinamidase: F9K07_01530.
  Nicotinate => Nicotinate D-ribonucleotide. Nicotinate D-ribonucleotide + Diphosphate + ADP + Orthophosphate <=> Nicotinate + 5-Phospho-alpha-D-ribose 1-diphosphate + ATP + H2O + H+ (R01724, EC 6.3.4.21). Catalysed by nicotinate phosphoribosyltransferase: pncB (F9K07_05020).
  Cob(I)alamin => Cobamide coenzyme. ATP + Cob(I)alamin <=> Triphosphate + Cobamide coenzyme (R01492, EC 2.5.1.17). Catalysed by cob(I)alamin adenosyltransferase: F9K07_01200; cob(I)alamin adenosyltransferase: cobO.
  3-(4-Hydroxyphenyl)pyruvate => Homogentisate. 3-(4-Hydroxyphenyl)pyruvate + Oxygen <=> Homogentisate + CO2 (R02521, EC 1.13.11.27). Catalysed by 4-hydroxyphenylpyruvate dioxygenase: hppD (F9K07_03785), F9K07_26520.
  L-Cysteine => [Enzyme]-S-sulfanylcysteine. [Enzyme]-cysteine + L-Cysteine <=> [Enzyme]-S-sulfanylcysteine + L-Alanine (R07460, EC 2.8.1.7). Catalysed by cysteine desulfurase: F9K07_12575.
  Octanoic acid => [Lipoyl-carrier protein E2]-N6-octanoyl-L-lysine. ATP + Octanoic acid + Lipoyl-carrier protein E2 <=> [Lipoyl-carrier protein E2]-N6-octanoyl-L-lysine + AMP + Diphosphate (R12429, EC 6.3.1.20). Catalysed by lipoate---protein ligase: F9K07_15660.
  7,8-Dihydrobiopterin => Tetrahydrobiopterin. Tetrahydrobiopterin + NADP+ <=> 7,8-Dihydrobiopterin + NADPH + H+ (R11765, EC 1.5.1.3). Catalysed by dihydrofolate reductase: F9K07_19725.
  THF-polyglutamate <=> THF-polyglutamate. ATP + THF-polyglutamate(n) + L-Glutamate <=> ADP + Orthophosphate + THF-polyglutamate(n+1) (R04241, EC 6.3.2.17). Catalysed by dihydrofolate synthase / folylpolyglutamate synthase: folC.

Modules complete in this genome
  Riboflavin biosynthesis, plants and bacteria, GTP => riboflavin/FMN/FAD (M00125)
  Tetrahydrofolate biosynthesis, GTP => THF (M00126)
  Adenine ribonucleotide biosynthesis, IMP => ADP,ATP (M00049)
  Pyrimidine ribonucleotide biosynthesis, UMP => UDP/UTP,CDP/CTP (M00052)
  NAD biosynthesis, aspartate => quinolinate => NAD (M00115)
  Glutathione biosynthesis, glutamate => glutathione (M00118)
  Pantothenate biosynthesis, valine/L-aspartate => pantothenate (M00119)
  Coenzyme A biosynthesis, pantothenate => CoA (M00120)
  Heme biosynthesis, plants and bacteria, glutamate => heme (M00121)
  Cobalamin biosynthesis, cobyrinate a,c-diamide => cobalamin (M00122)
  Biotin biosynthesis, pimeloyl-ACP/CoA => biotin (M00123)
  Lipoic acid biosynthesis, plants and bacteria, octanoyl-ACP => dihydrolipoyl-E2/H (M00881)
  Molybdenum cofactor biosynthesis, GTP => molybdenum cofactor (M00880)
